BPE_RA7 (Devlin-Moyer/macaw): genome-scale metabolic model of an organism or community that the file does not name
File BPE_RA7.mat in the GitHub repository Devlin-Moyer/macaw.
Generated by homology with MetaCyc database

The model has 1023 reactions, 1331 metabolites and 1154 genes. Metabolites by compartment: system 1331.

Subsystems (reactions, genes):
- Reactions with no subsystem: 308, 452
- tRNA charging: 19, 20
- palmitate biosynthesis II (bacteria and plants): 15, 10
- Bifidobacterium shunt: 10, 12
- gluconeogenesis I: 9, 11
- glycolysis I (from glucose 6-phosphate): 9, 9
- gluconeogenesis III: 9, 9
- formaldehyde assimilation III (dihydroxyacetone cycle): 9, 8
- 3-hydroxypropanoate/4-hydroxybutanate cycle: 9, 26
- folate transformations II: 9, 9
- methylaspartate cycle: 9, 13
- TCA cycle III (animals): 9, 12
- partial TCA cycle (obligate autotrophs): 9, 12
- mixed acid fermentation: 9, 11
- L-lysine biosynthesis I: 9, 10
- heterolactic fermentation: 8, 9
- glycolysis II (from fructose 6-phosphate): 8, 8
- flavin biosynthesis I (bacteria and plants): 8, 6
- N10-formyl-tetrahydrofolate biosynthesis: 8, 9
- anhydromuropeptides recycling: 8, 9
- superpathway of pyrimidine deoxyribonucleotides de novo biosynthesis (E. coli): 8, 6
- TCA cycle V (2-oxoglutarate:ferredoxin oxidoreductase): 8, 10
- methylerythritol phosphate pathway I: 8, 7
- 3-hydroxypropanoate cycle: 8, 20
- formaldehyde assimilation I (serine pathway): 8, 8
- palmitate biosynthesis I (animals and fungi): 8, 8
- purine nucleobases degradation II (anaerobic): 7, 10
- glycolysis III (from glucose): 7, 7
- Calvin-Benson-Bassham cycle: 7, 6
- molybdenum cofactor biosynthesis: 7, 8
- folate transformations I: 7, 9
- pyrimidine deoxyribonucleotides de novo biosynthesis I: 7, 5
- TCA cycle II (plants and fungi): 7, 10
- TCA cycle I (prokaryotic): 7, 10
- TCA cycle IV (2-oxoglutarate decarboxylase): 7, 8
- Rubisco shunt: 7, 6
- glyoxylate assimilation: 7, 19
- methylerythritol phosphate pathway II: 7, 6
- gluconeogenesis II (Methanobacterium thermoautotrophicum): 7, 7
- reductive TCA cycle I: 7, 9
- palmitoleate biosynthesis I (from (5Z)-dodec-5-enoate): 7, 11
- flavin biosynthesis III (fungi): 6, 5
- ubiquinol-8 biosynthesis (prokaryotic): 6, 5
- L-arginine biosynthesis II (acetyl cycle): 6, 8
- fatty acid beta-oxidation VI (peroxisome): 6, 5
- pyrimidine deoxyribonucleotides de novo biosynthesis III: 6, 4
- L-tryptophan biosynthesis: 6, 7
- lipid IVA biosynthesis: 6, 6
- TCA cycle VII (acetate-producers): 6, 8
- glyoxylate cycle: 6, 7
- L-isoleucine biosynthesis II: 6, 18
- reductive TCA cycle II: 6, 9
- UDP-N-acetylmuramoyl-pentapeptide biosynthesis I (meso-diaminopimelate containing): 6, 6
- L-lysine biosynthesis VI: 6, 7
- L-lysine biosynthesis II: 6, 7
- 8-amino-7-oxononanoate biosynthesis I: 6, 10
- glycerol degradation to butanol: 5, 5
- superpathway of glucose and xylose degradation: 5, 6
- glycolysis IV (plant cytosol): 5, 5
- L-glutamate degradation V (via hydroxyglutarate): 5, 11
- pyruvate fermentation to hexanol (engineered): 5, 8
- pyruvate fermentation to butanoate: 5, 11
- L-citrulline biosynthesis: 5, 6
- chorismate biosynthesis from 3-dehydroquinate: 5, 5
- L-leucine degradation I: 5, 13
- L-histidine biosynthesis: 5, 5
- L-arginine biosynthesis III (via N-acetyl-L-citrulline): 5, 7
- UDP-N-acetyl-D-glucosamine biosynthesis I: 5, 4
- pyrimidine deoxyribonucleotides biosynthesis from CTP: 5, 4
- pyrimidine deoxyribonucleotides de novo biosynthesis IV: 5, 4
- 4-amino-2-methyl-5-diphosphomethylpyrimidine biosynthesis (yeast): 5, 4
- pyridoxal 5'-phosphate salvage II (plants): 5, 2
- pyridoxal 5'-phosphate salvage I: 5, 2
- alcaligin biosynthesis: 5, 5
- inosine-5'-phosphate biosynthesis II: 5, 5
- anaerobic energy metabolism (invertebrates, cytosol): 5, 6
- C4 photosynthetic carbon assimilation cycle, PEPCK type: 5, 7
- ppGpp biosynthesis: 5, 3
- ethylene biosynthesis V (engineered): 5, 6
- TCA cycle VIII (helicobacter): 5, 6
- pentose phosphate pathway (non-oxidative branch): 5, 4
- formaldehyde assimilation II (RuMP Cycle): 5, 4
- L-isoleucine biosynthesis I (from threonine): 5, 18
- pyridoxal 5'-phosphate biosynthesis I: 5, 5
- UMP biosynthesis I: 5, 8
- phenylacetate degradation I (aerobic): 5, 10
- C4 photosynthetic carbon assimilation cycle, NAD-ME type: 5, 5
- nicotinate degradation I: 5, 10
- tetrapyrrole biosynthesis I (from glutamate): 5, 5
- pyrimidine deoxyribonucleotides de novo biosynthesis II: 5, 5
- UDP-N-acetylmuramoyl-pentapeptide biosynthesis II (lysine-containing): 5, 5
- superpathway of 5-aminoimidazole ribonucleotide biosynthesis: 5, 5
- 5-aminoimidazole ribonucleotide biosynthesis II: 5, 5
- L-arginine biosynthesis IV (archaebacteria): 5, 6
- L-lysine biosynthesis III: 5, 6
- cis-vaccenate biosynthesis: 5, 12
- sucrose biosynthesis I (from photosynthesis): 4, 5
- 1-butanol autotrophic biosynthesis (engineered): 4, 7
- pyruvate fermentation to butanol I: 4, 10
- L-Ndelta-acetylornithine biosynthesis: 4, 5
- L-proline biosynthesis III: 4, 5
- 2-methylcitrate cycle I: 4, 5
- L-valine degradation I: 4, 7
- L-valine biosynthesis: 4, 16
- ubiquinol-8 biosynthesis (eukaryotic): 4, 4
- norspermidine biosynthesis: 4, 4
- siroheme biosynthesis: 4, 1
- fatty acid beta-oxidation (peroxisome, yeast): 4, 4
- fatty acid beta-oxidation II (peroxisome): 4, 4
- pyrimidine deoxyribonucleotide phosphorylation: 4, 3
- inosine-5'-phosphate biosynthesis I: 4, 3
- reductive acetyl coenzyme A pathway I (homoacetogenic bacteria): 4, 4
- queuosine biosynthesis: 4, 4
- L-isoleucine biosynthesis IV: 4, 16
- L-leucine biosynthesis: 4, 10
- fatty acid beta-oxidation I: 4, 4
- L-glutamine biosynthesis III: 4, 5
- itaconate biosynthesis: 4, 6
- L-isoleucine biosynthesis III: 4, 16
- flavin biosynthesis II (archaea): 4, 5
- UDP-2,3-diacetamido-2,3-dideoxy-alpha-D-mannuronate biosynthesis: 4, 5
- nicotine degradation I (pyridine pathway): 4, 5
- thiazole biosynthesis I (facultative anaerobic bacteria): 4, 3
- guanosine ribonucleotides de novo biosynthesis: 4, 4
- L-tyrosine degradation I: 4, 4
- glycolysis V (Pyrococcus): 4, 4
- urea cycle: 4, 4
- incomplete reductive TCA cycle: 4, 5
- cholesterol degradation to androstenedione II (cholesterol dehydrogenase): 4, 8
- anaerobic energy metabolism (invertebrates, mitochondrial): 4, 7
- type I lipoteichoic acid biosynthesis (S. aureus): 4, 4
- UMP biosynthesis II: 4, 7
- UMP biosynthesis III: 4, 7
- L-arginine biosynthesis I (via L-ornithine): 4, 5
- ADP-L-glycero-beta-D-manno-heptose biosynthesis: 4, 4
- nicotine degradation III (VPP pathway): 4, 8
- nicotine degradation II (pyrrolidine pathway): 4, 8
- (5Z)-dodec-5-enoate biosynthesis I: 4, 10
- 5-aminoimidazole ribonucleotide biosynthesis I: 4, 4
- coenzyme A biosynthesis I (prokaryotic): 4, 3
- octanoyl-[acyl-carrier protein] biosynthesis (mitochondria, yeast): 4, 13
- adenosine ribonucleotides de novo biosynthesis: 4, 10
- purine nucleobases degradation I (anaerobic): 4, 7
- glycine betaine degradation I: 3, 5
- CMP-3-deoxy-D-manno-octulosonate biosynthesis: 3, 3
- crotonate fermentation (to acetate and cyclohexane carboxylate): 3, 8
- methyl tert-butyl ether degradation: 3, 5
- glutaryl-CoA degradation: 3, 8
- (R)- and (S)-3-hydroxybutanoate biosynthesis (engineered): 3, 8
- pyruvate fermentation to butanol II (engineered): 3, 8
- L-ornithine biosynthesis II: 3, 4
- L-arginine degradation I (arginase pathway): 3, 5
- L-arginine degradation VI (arginase 2 pathway): 3, 4
- L-proline biosynthesis II (from arginine): 3, 4
- 2-methylcitrate cycle II: 3, 4
- cob(II)yrinate a,c-diamide biosynthesis II (late cobalt incorporation): 3, 3
- crotonyl-CoA/ethylmalonyl-CoA/hydroxybutyryl-CoA cycle (engineered): 3, 4
- fatty acid beta-oxidation V (unsaturated, odd number, di-isomerase-dependent): 3, 2
- L-serine biosynthesis: 3, 3
- L-methionine biosynthesis I: 3, 4
- L-ornithine biosynthesis I: 3, 5
- UDP-N-acetyl-D-galactosamine biosynthesis II: 3, 4
- S-adenosyl-L-methionine cycle II: 3, 3
- ectoine biosynthesis: 3, 3
- photorespiration: 3, 5
- tetrahydrofolate biosynthesis: 3, 3
- methyl ketone biosynthesis (engineered): 3, 2
- inosine-5'-phosphate biosynthesis III: 3, 3
- superpathway of heme b biosynthesis from uroporphyrinogen-III: 3, 3
- heme b biosynthesis II (anaerobic): 3, 3
- heme b biosynthesis I (aerobic): 3, 3
- 3-methylbutanol biosynthesis (engineered): 3, 5
- factor 430 biosynthesis: 3, 1
- cob(II)yrinate a,c-diamide biosynthesis I (early cobalt insertion): 3, 1
- C4 photosynthetic carbon assimilation cycle, NADP-ME type: 3, 5
- ethylmalonyl-CoA pathway: 3, 8
- acetyl-CoA fermentation to butanoate II: 3, 9
- L-lysine fermentation to acetate and butanoate: 3, 7
- chitin degradation to ethanol: 3, 3
- ethanol degradation IV: 3, 3
- ethanol degradation II: 3, 3
- thiazole biosynthesis II (aerobic bacteria): 3, 3
- aerobic respiration I (cytochrome c): 3, 15
- aerobic respiration II (cytochrome c) (yeast): 3, 6
- methylglyoxal degradation I: 3, 4
- pyruvate fermentation to isobutanol (engineered): 3, 12
- pentose phosphate pathway (partial): 3, 2
- L-phenylalanine biosynthesis I: 3, 2
- L-phenylalanine biosynthesis III (cytosolic, plants): 3, 3
- nicotinate degradation III: 3, 4
- L-lysine degradation V: 3, 11
- bacilysin biosynthesis: 3, 2
- 5-nitroanthranilate degradation: 3, 4
- glycolate and glyoxylate degradation I: 3, 5
- Entner-Doudoroff pathway II (non-phosphorylative): 3, 3
- 3,3'-dithiodipropanoate degradation: 3, 5
- photosynthetic 3-hydroxybutanoate biosynthesis (engineered): 3, 5
- poly(ribitol phosphate) wall teichoic acid biosynthesis II (S. aureus): 3, 3
- poly(glycerol phosphate) wall teichoic acid biosynthesis: 3, 3
- pyruvate decarboxylation to acetyl CoA: 3, 4
- gallate degradation III (anaerobic): 3, 8
- thiamine salvage IV (yeast): 3, 3
- thiamine formation from pyrithiamine and oxythiamine (yeast): 3, 3
- unsaturated, even numbered fatty acid beta-oxidation: 3, 3
- dTDP-L-rhamnose biosynthesis I: 3, 3
- jasmonic acid biosynthesis: 3, 1
- spermidine biosynthesis II: 3, 3
- purine deoxyribonucleosides salvage: 3, 2
- sucrose biosynthesis II: 3, 4
- sucrose degradation II (sucrose synthase): 3, 4
- cholesterol degradation to androstenedione I (cholesterol oxidase): 3, 6
- fatty acid elongation -- saturated: 3, 10
- stellatic acid biosynthesis: 3, 1
- coenzyme A biosynthesis II (eukaryotic): 3, 3
- fatty acid biosynthesis initiation I: 3, 4
- biotin-carboxyl carrier protein assembly: 3, 4
- L-proline biosynthesis I: 3, 3
- superpathway of fermentation (Chlamydomonas reinhardtii): 3, 4
- L-tryptophan degradation XI (mammalian, via kynurenine): 3, 3
- L-tryptophan degradation I (via anthranilate): 3, 3
- (5Z)-dodec-5-enoate biosynthesis II: 3, 10
- androstenedione degradation: 3, 4
- UTP and CTP de novo biosynthesis: 3, 3
- flavin biosynthesis IV (mammalian): 2, 1
- CMP-8-amino-3,8-dideoxy-D-manno-octulosonate biosynthesis: 2, 2
- 8-amino-7-oxononanoate biosynthesis III: 2, 3
- bile acid biosynthesis, neutral pathway: 2, 2
- 2-methylpropene degradation: 2, 4
- L-ornithine degradation II (Stickland reaction): 2, 3
- L-alanine biosynthesis I: 2, 6
- L-methionine biosynthesis III: 2, 2
- phosphopantothenate biosynthesis I: 2, 2
- ketogenesis: 2, 6
- 3-oxoadipate degradation: 2, 5
- UDP-N-acetyl-D-glucosamine biosynthesis II: 2, 2
- L-methionine biosynthesis II: 2, 3
- L-arginine degradation IX (arginine:pyruvate transaminase pathway): 2, 2
- L-arginine degradation VIII (arginine oxidase pathway): 2, 2
- trans-zeatin biosynthesis: 2, 1
- cis-genanyl-CoA degradation: 2, 3
- glycerophosphodiester degradation: 2, 2
- D-arabinose degradation III: 2, 3
- putrebactin biosynthesis: 2, 2
- formate assimilation into 5,10-methylenetetrahydrofolate: 2, 2
- polymyxin resistance: 2, 2
- 4-hydroxy-2(1H)-quinolone biosynthesis: 2, 4
- 2-heptyl-3-hydroxy-4(1H)-quinolone biosynthesis: 2, 4
- beta-alanine biosynthesis II: 2, 9
- L-alanine degradation I: 2, 5
- glyphosate degradation III: 2, 2
- aminomethylphosphonate degradation: 2, 2
- proline to cytochrome bo oxidase electron transfer: 2, 8
- polyhydroxybutanoate biosynthesis: 2, 7
- ketolysis: 2, 4
- peptidoglycan maturation (meso-diaminopimelate containing): 2, 2
- ethanol degradation III: 2, 2
- L-lysine biosynthesis V: 2, 8
- hypotaurine degradation: 2, 2
- CMP phosphorylation: 2, 2
- L-isoleucine degradation I: 2, 5
- glycerol degradation I: 2, 2
- NAD salvage pathway I: 2, 2
- pyridine nucleotide cycling (plants): 2, 2
- aerobic respiration III (alternative oxidase pathway): 2, 12
- Fe(II) oxidation: 2, 13
- NADH to cytochrome bo oxidase electron transfer I: 2, 17
- NADH to cytochrome bd oxidase electron transfer I: 2, 13
- NAD/NADH phosphorylation and dephosphorylation: 2, 11
- D-lactate to cytochrome bo oxidase electron transfer: 2, 8
- NADH to cytochrome bo oxidase electron transfer II: 2, 8
- succinate to cytochrome bo oxidase electron transfer: 2, 9
- 2-chloroacrylate degradation I: 2, 3
- succinate to cytochrome bd oxidase electron transfer: 2, 5
- NADH to cytochrome bd oxidase electron transfer II: 2, 4
- NAD/NADP-NADH/NADPH mitochondrial interconversion (yeast): 2, 2
- candicidin biosynthesis: 2, 3
- nitroglycerin degradation: 2, 1
- CDP-diacylglycerol biosynthesis III: 2, 2
- L-tyrosine biosynthesis I: 2, 2
- 4-hydroxybenzoate biosynthesis I (eukaryotes): 2, 2
- L-tyrosine biosynthesis II: 2, 2
- NAD phosphorylation and dephosphorylation: 2, 2
- NAD phosphorylation and transhydrogenation: 2, 2
- 4-ethylphenol degradation (anaerobic): 2, 2
- CO2 fixation into oxaloacetate (anaplerotic): 2, 2
- N-end rule pathway II (prokaryotic): 2, 1
- L-aspartate degradation II: 2, 2
- L-lysine degradation II (L-pipecolate pathway): 2, 9
- putrescine biosynthesis IV: 2, 2
- NAD biosynthesis from 2-amino-3-carboxymuconate semialdehyde: 2, 2
- NAD biosynthesis I (from aspartate): 2, 2
- Methanobacterium thermoautotrophicum biosynthetic metabolism: 2, 2
- gentisate degradation I: 2, 2
- L-glutamate degradation IV: 2, 4
- neurosporene biosynthesis: 2, 1
- trans-lycopene biosynthesis II (plants): 2, 1
- di-trans,poly-cis-undecaprenyl phosphate biosynthesis: 2, 2
- D-glucarate degradation I: 2, 2
- D-galactarate degradation I: 2, 2
- teichuronic acid biosynthesis (B. subtilis 168): 2, 3
- homotaurine degradation: 2, 4
- cyclohexanol degradation: 2, 2
- 4-aminobutanoate degradation III: 2, 4
- bis(guanylyl molybdenum cofactor) biosynthesis: 2, 1
- NAD salvage pathway II: 2, 2
- pyruvate fermentation to acetate V: 2, 5
- pyruvate fermentation to (S)-acetoin: 2, 11
- L-methionine degradation I (to L-homocysteine): 2, 2
- superpathway of glyoxylate cycle and fatty acid degradation: 2, 2
- pyruvate fermentation to propanoate I: 2, 2
- pyruvate fermentation to acetate II: 2, 5
- L-cysteine biosynthesis I: 2, 2
- poly(ribitol phosphate) wall teichoic acid biosynthesis I (B. subtilis): 2, 2
- docosahexaenoate biosynthesis III (6-desaturase, mammals): 2, 1
- (4Z,7Z,10Z,13Z,16Z)-docosa-4,7,10,13,16-pentaenoate biosynthesis (6-desaturase): 2, 1
- phosphinothricin tripeptide biosynthesis: 2, 2
- reactive oxygen species degradation: 2, 4
- superoxide radicals degradation: 2, 4
- hydroxymethylpyrimidine salvage: 2, 2
- grixazone biosynthesis: 2, 2
- L-homoserine biosynthesis: 2, 2
- phytate degradation I: 2, 2
- pyrimidine deoxyribonucleotides dephosphorylation: 2, 2
- UDP-N-acetyl-alpha-D-galactosaminuronate biosynthesis: 2, 4
- L-arabinose degradation IV: 2, 2
- xylose degradation IV: 2, 2
- glycolate and glyoxylate degradation II: 2, 4
- starch biosynthesis: 2, 3
- sucrose degradation IV (sucrose phosphorylase): 2, 3
- UDP-alpha-D-glucose biosynthesis I: 2, 3
- peptidoglycan biosynthesis I (meso-diaminopimelate containing): 2, 2
- 2,4-dinitrotoluene degradation: 2, 2
- GDP-mannose biosynthesis: 2, 3
- Kdo transfer to lipid IVA I: 2, 1
- methyl phomopsenoate biosynthesis: 2, 1
- thiamine diphosphate biosynthesis II (Bacillus): 2, 2
- thiamine salvage II: 2, 2
- lyngbyatoxin biosynthesis: 2, 3
- ethylene biosynthesis III (microbes): 2, 5
- benzoyl-CoA degradation III (anaerobic): 2, 3
- gamma-glutamyl cycle: 2, 4
- nitric oxide biosynthesis II (mammals): 2, 2
- lipoate biosynthesis and incorporation I: 2, 2
- trans, trans-farnesyl diphosphate biosynthesis: 2, 1
- all-trans-farnesol biosynthesis: 2, 1
- bisabolene biosynthesis (engineered): 2, 1
- Entner-Doudoroff pathway III (semi-phosphorylative): 2, 2
- 4-amino-2-methyl-5-diphosphomethylpyrimidine biosynthesis: 2, 2
- 3,8-divinyl-chlorophyllide a biosynthesis I (aerobic, light-dependent): 2, 2
- 3,8-divinyl-chlorophyllide a biosynthesis III (aerobic, light independent): 2, 2
- 3,8-divinyl-chlorophyllide a biosynthesis II (anaerobic): 2, 2
- acetylene degradation: 2, 3
- nicotinate degradation II: 2, 4
- aromatic biogenic amine degradation (bacteria): 2, 1
- glycine cleavage: 2, 2
- superpathway of fatty acid biosynthesis initiation (E. coli): 2, 5
- fatty acid biosynthesis initiation II: 2, 5
- 5-hydroxymethylfurfural degradation: 2, 2
- sulfate reduction III (assimilatory): 2, 2
- sulfate reduction II (assimilatory): 2, 2
- 2-oxoglutarate decarboxylation to succinyl-CoA: 2, 2
- 6-hydroxymethyl-dihydropterin diphosphate biosynthesis III (Chlamydia): 2, 2
- coenzyme M biosynthesis I: 2, 2
- 4-aminobutanoate degradation V: 2, 4
- succinate fermentation to butanoate: 2, 3
- mycolate biosynthesis: 2, 2
- cyanurate degradation: 2, 2
- 3,3'-thiodipropanoate degradation: 2, 9
- biotin biosynthesis from 8-amino-7-oxononanoate I: 2, 2
- formaldehyde oxidation II (glutathione-dependent): 2, 2
- propanoyl-CoA degradation II: 2, 9
- CMP-legionaminate biosynthesis I: 2, 2
- sitosterol degradation to androstenedione: 2, 5
- cardiolipin biosynthesis I: 2, 5
- 3-hydroxy-4-methyl-anthranilate biosynthesis II: 2, 2
- 3-hydroxy-4-methyl-anthranilate biosynthesis I: 2, 2
- L-tryptophan degradation to 2-amino-3-carboxymuconate semialdehyde: 2, 2
- iso-bile acids biosynthesis II: 2, 1
- toluene degradation to benzoyl-CoA (anaerobic): 2, 4
- dTDP-L-daunosamine biosynthesis: 2, 2
- dTDP-4-O-demethyl-beta-L-noviose biosynthesis: 2, 2
- 3-dehydroquinate biosynthesis I: 2, 2
- 2-acetamido-4-amino-2,4,6-trideoxy-alpha-D-galactosyl-diphospho-ditrans,octacis-undecaprenol biosynthesis: 2, 2
- urea degradation I: 2, 1
- L-ascorbate biosynthesis VI (engineered pathway): 2, 3
- cardiolipin biosynthesis III: 2, 2
- tetrapyrrole biosynthesis II (from glycine): 2, 2
- L-serine degradation: 1, 2
- roseoflavin biosynthesis: 1, 1
- 5,6-dimethylbenzimidazole biosynthesis I (aerobic): 1, 1
- leukotriene biosynthesis: 1, 1
- diethylphosphate degradation: 1, 1
- protocatechuate degradation II (ortho-cleavage pathway): 1, 1
- catechol degradation to beta-ketoadipate: 1, 1
- L-valine degradation II: 1, 4
- N6-L-threonylcarbamoyladenosine37-modified tRNA biosynthesis: 1, 3
- 4-nitrophenol degradation II: 1, 1
- 2,4,5-trichlorophenoxyacetate degradation: 1, 1
- L-methionine salvage from L-homocysteine: 1, 1
- dapdiamides biosynthesis: 1, 1
- mevalonate degradation: 1, 3
- trans-4-hydroxy-L-proline degradation I: 1, 1
- (S,S)-butanediol degradation: 1, 2
- (S,S)-butanediol biosynthesis: 1, 2
- fumigaclavine biosynthesis: 1, 1
- sulfur reduction I: 1, 1
- 4-toluenesulfonate degradation I: 1, 1
- S-adenosyl-L-methionine cycle I: 1, 1
- L-arginine degradation XII: 1, 1
- L-arginine degradation X (arginine monooxygenase pathway): 1, 1
- terephthalate degradation: 1, 1
- octaprenyl diphosphate biosynthesis: 1, 1
- nitrilotriacetate degradation: 1, 1
- aurachin A, B, C and D biosynthesis: 1, 1
- aurachin RE biosynthesis: 1, 1
- anthranilate degradation II (aerobic): 1, 1
- anthranilate degradation III (anaerobic): 1, 1
- oleandomycin activation/inactivation: 1, 3
- betalamic acid biosynthesis: 1, 1
- adenine and adenosine salvage I: 1, 1
- adenine salvage: 1, 1
- adenine and adenosine salvage II: 1, 1
- protein N-glycosylation (bacterial): 1, 2
- acrylate degradation: 1, 1
- pyrimidine nucleobases salvage I: 1, 1
- mevalonate pathway III (archaea): 1, 3
- mevalonate pathway I: 1, 3
- isoprene biosynthesis II (engineered): 1, 3
- isopropanol biosynthesis (engineered): 1, 3
- pyruvate fermentation to acetone: 1, 3
- mevalonate pathway II (archaea): 1, 3
- acetoacetate degradation (to acetyl CoA): 1, 3
- NADH repair: 1, 1
- hopanoid biosynthesis (bacteria): 1, 1
- L-asparagine biosynthesis III (tRNA-dependent): 1, 5
- hypoglycin biosynthesis: 1, 2
- L-threonine degradation I: 1, 2
- acetate conversion to acetyl-CoA: 1, 1
- FR-900098 and FR-33289 antibiotics biosynthesis: 1, 1
- L-isoleucine biosynthesis V: 1, 4
- L-isoleucine degradation II: 1, 4
- S-methyl-5-thio-alpha-D-ribose 1-phosphate degradation: 1, 1
- muropeptide degradation: 1, 2
- glycerol-3-phosphate shuttle: 1, 1
- arsenite oxidation I (respiratory): 1, 3
- glycerol-3-phosphate to cytochrome bo oxidase electron transfer: 1, 7
- pyruvate to cytochrome bo oxidase electron transfer: 1, 7
- thiosulfate oxidation I (to tetrathionate): 1, 1
- nitrate reduction VIIIb (dissimilatory): 1, 1
- formate to nitrite electron transfer: 1, 1
- formate to trimethylamine N-oxide electron transfer: 1, 1
- formate to dimethyl sulfoxide electron transfer: 1, 1
- nitrate reduction III (dissimilatory): 1, 1
- pyruvate to cytochrome bd oxidase electron transfer: 1, 3
- adenosine nucleotides degradation III: 1, 1
- L-alanine biosynthesis III: 1, 1
- CDP-diacylglycerol biosynthesis II: 1, 1
- CDP-diacylglycerol biosynthesis I: 1, 1
- p-cymene degradation to p-cumate: 1, 1
- 2-aminoethylphosphonate degradation I: 1, 1
- atromentin biosynthesis: 1, 1
- L-tyrosine degradation IV (to 4-methylphenol): 1, 1
- L-tyrosine degradation III: 1, 1
- (S)-reticuline biosynthesis I: 1, 1
- 4-hydroxyphenylpyruvate biosynthesis: 1, 1
- rosmarinic acid biosynthesis I: 1, 1
- L-tyrosine degradation II: 1, 1
- sucrose degradation V (sucrose alpha-glucosidase): 1, 1
- 1,4-dihydroxy-2-naphthoate biosynthesis: 1, 1
- cyanate degradation: 1, 1
- L-aspartate degradation I: 1, 1
- L-asparagine degradation III (mammalian): 1, 1
- L-aspartate biosynthesis: 1, 1
- L-glutamate degradation II: 1, 1
- L-histidine degradation II: 1, 1
- L-pipecolate biosynthesis: 1, 2
- L-arginine degradation VII (arginase 3 pathway): 1, 1
- superpathway of nicotine biosynthesis: 1, 1
- nicotine biosynthesis: 1, 1
- 4-aminobutanoate degradation IV: 1, 2
- L-methionine degradation II: 1, 1
- 2-amino-3-hydroxycyclopent-2-enone biosynthesis: 1, 1
- trans-lycopene biosynthesis I (bacteria): 1, 1
- 2-O-alpha-mannosyl-D-glycerate degradation: 1, 1
- UDP-N-acetyl-D-galactosamine biosynthesis I: 1, 2
- L-phenylalanine degradation III: 1, 1
- L-phenylalanine degradation II (anaerobic): 1, 1
- 4-aminobenzoate biosynthesis: 1, 1
- nylon-6 oligomer degradation: 1, 1
- trehalose biosynthesis V: 1, 1
- ectoine degradation: 1, 1
- L-homocysteine biosynthesis: 1, 1
- pyruvate fermentation to acetate VI: 1, 2
- putrescine degradation II: 1, 3
- jadomycin biosynthesis: 1, 1
- limonene degradation III (to perillate): 1, 3
- plastoquinol-9 biosynthesis I: 1, 1
- vitamin E biosynthesis (tocopherols): 1, 1
- 2'-deoxymugineic acid phytosiderophore biosynthesis: 1, 1
- S-adenosyl-L-methionine biosynthesis: 1, 1
- ethylene biosynthesis I (plants): 1, 1
- ethylene glycol degradation: 1, 1
- citronellol degradation: 1, 1
- nitrate reduction V (assimilatory): 1, 2
- nitrate reduction VI (assimilatory): 1, 2
- L-glutamate biosynthesis III: 1, 2
- gallate degradation II: 1, 1
- gallate degradation I: 1, 1
- methylgallate degradation: 1, 1
- protocatechuate degradation I (meta-cleavage pathway): 1, 1
- menaquinol-8 biosynthesis: 1, 1
- superpathway of glycolysis, pyruvate dehydrogenase, TCA, and glyoxylate bypass: 1, 3
- type IV lipoteichoic acid biosynthesis (S. pneumoniae): 1, 1
- D-malate degradation: 1, 1
- homocysteine and cysteine interconversion: 1, 2
- 2,4-dichlorophenoxyacetate  degradation: 1, 1
- phosalacine biosynthesis: 1, 1
- methanol oxidation to formaldehyde IV: 1, 1
- 3-hydroxy-L-homotyrosine biosynthesis: 1, 1
- 4-sulfocatechol degradation: 1, 1
- gallate biosynthesis: 1, 1
- quinate degradation II: 1, 1
- quinate degradation I: 1, 1
- guanosine deoxyribonucleotides de novo biosynthesis I: 1, 1
- guanosine deoxyribonucleotides de novo biosynthesis II: 1, 1
- creatinine degradation I: 1, 2
- creatinine degradation II: 1, 2
- folate polyglutamylation: 1, 1
- glycine betaine degradation II (mammalian): 1, 1
- glycine biosynthesis I: 1, 1
- 4-methylcatechol degradation (ortho cleavage): 1, 1
- D-galactose degradation I (Leloir pathway): 1, 2
- glucose and glucose-1-phosphate degradation: 1, 2
- D-galactose degradation V (Leloir pathway): 1, 2
- glycogen degradation II: 1, 2
- streptomycin biosynthesis: 1, 2
- starch degradation III: 1, 2
- starch degradation V: 1, 2
- trehalose degradation V: 1, 2
- glycogen biosynthesis I (from ADP-D-Glucose): 1, 2
- GDP-glucose biosynthesis: 1, 2
- glycogen degradation I: 1, 2
- 1,5-anhydrofructose degradation: 1, 1
- sorbitol biosynthesis I: 1, 1
- formaldehyde oxidation I: 1, 1
- sucrose degradation III (sucrose invertase): 1, 1
- 1,3-propanediol biosynthesis (engineered): 1, 1
- sucrose biosynthesis III: 1, 1
- chitin biosynthesis: 1, 1
- L-proline degradation: 1, 2
- ethylene biosynthesis II (microbes): 1, 2
- Kdo transfer to lipid IVA II: 1, 1
- paspaline biosynthesis: 1, 1
- ophiobolin F biosynthesis: 1, 1
- fusicoccin A biosynthesis: 1, 1
- brassicicene C biosynthesis: 1, 1
- geranylgeranyl diphosphate biosynthesis: 1, 1
- plaunotol biosynthesis: 1, 1
- thiamine diphosphate biosynthesis III (Staphylococcus): 1, 1
- manganese oxidation II: 1, 1
- thiamine salvage I: 1, 1
- thiamine diphosphate biosynthesis I (E. coli): 1, 1
- cardenolide biosynthesis: 1, 2
- L-threonine biosynthesis: 1, 1
- acyl-CoA hydrolysis: 1, 1
- taurine degradation I: 1, 1
- L-homomethionine biosynthesis: 1, 2
- dimethylsulfoniopropanoate biosynthesis III (algae): 1, 2
- benzoate biosynthesis I (CoA-dependent, beta-oxidative): 1, 1
- salicortin biosynthesis: 1, 1
- anaerobic aromatic compound degradation (Thauera aromatica): 1, 1
- tetrahydroxyxanthone biosynthesis (from benzoate): 1, 1
- benzoate degradation II (aerobic and anaerobic): 1, 1
- (3R)-linalool biosynthesis: 1, 1
- viridicatumtoxin biosynthesis: 1, 1
- ipsdienol biosynthesis: 1, 1
- linalool biosynthesis I: 1, 1
- (3S)-linalool biosynthesis: 1, 1
- geranyl diphosphate biosynthesis: 1, 1
- mono-trans, poly-cis decaprenyl phosphate biosynthesis: 1, 1
- ferrichrome A biosynthesis: 1, 1
- bacterial bioluminescence: 1, 1
- L-cysteine degradation III: 1, 1
- ergothioneine biosynthesis II (fungi): 1, 1
- ergothioneine biosynthesis I (bacteria): 1, 1
- fatty acid biosynthesis (plant mitochondria): 1, 1
- methylglyoxal degradation VI: 1, 1
- glutathione degradation (DUG pathway - yeast): 1, 2
- tetrahydrofolate salvage from 5,10-methenyltetrahydrofolate: 1, 2
- L-histidine degradation III: 1, 2
- trans-cinnamoyl-CoA biosynthesis: 1, 1
- salicylate glucosides biosynthesis II: 1, 2
- salicylate degradation II: 1, 2
- aniline degradation: 1, 1
- L-alanine degradation II (to D-lactate): 1, 1
- L-alanine degradation III: 1, 1
- L-alanine biosynthesis II: 1, 1
- palmitoleate biosynthesis II (plants and bacteria): 1, 1
- pyruvate fermentation to propanoate II (acrylate pathway): 1, 2
- heme b biosynthesis IV (Gram-positive bacteria): 1, 1
- methanogenesis from acetate: 1, 2
- pyruvate fermentation to acetate IV: 1, 2
- acetate formation from acetyl-CoA I: 1, 2
- glutaminyl-tRNAgln biosynthesis via transamidation: 1, 8
- dopamine degradation: 1, 1
- fatty acid biosynthesis initiation III: 1, 4
- poly(3-O-beta-D-glucopyranosyl-N-acetylgalactosamine 1-phosphate) wall teichoic acid biosynthesis: 1, 1
- beta-D-galactosaminyl-(1rarr3)-N-acetyl-alpha-D-galactosamine biosynthesis: 1, 1
- Escherichia coli serotype O86 O-antigen biosynthesis: 1, 1
- enterobacterial common antigen biosynthesis: 1, 1
- L-lysine degradation X: 1, 2
- L-lysine degradation IV: 1, 2
- pyruvate fermentation to (R)-acetoin I: 1, 9
- pyruvate fermentation to  (R)-acetoin II: 1, 9
- pentachlorophenol degradation: 1, 1
- leucine degradation IV: 1, 5
- L-leucine degradation III: 1, 5
- jasmonoyl-L-isoleucine inactivation: 1, 4
- hydrogen production VI: 1, 1
- hydrogen production VIII: 1, 1
- L-glutamate degradation VII (to butanoate): 1, 1
- hydrogen production III: 1, 1
- cyanide detoxification II: 1, 1
- sulfate reduction I (assimilatory): 1, 1
- glycine biosynthesis IV: 1, 1
- L-threonine degradation IV: 1, 1
- ubiquinol-10 biosynthesis (eukaryotic): 1, 1
- ubiquinol-10 biosynthesis (prokaryotic): 1, 1
- lipoate biosynthesis and incorporation III (Bacillus): 1, 1
- lipoate biosynthesis and incorporation II: 1, 1
- sulfoacetate degradation: 1, 1
- L-lysine biosynthesis IV: 1, 7
- L-lysine degradation XI (mammalian): 1, 7
- trehalose biosynthesis IV: 1, 1
- 6-hydroxymethyl-dihydropterin diphosphate biosynthesis V (Pyrococcus): 1, 1
- 6-hydroxymethyl-dihydropterin diphosphate biosynthesis IV (Plasmodium): 1, 1
- 6-hydroxymethyl-dihydropterin diphosphate biosynthesis I: 1, 1
- 6-hydroxymethyl-dihydropterin diphosphate biosynthesis II (Methanocaldococcus): 1, 1
- acetoin degradation: 1, 2
- sulfate reduction V (dissimilatory, to thiosulfate): 1, 1
- sulfate reduction IV (dissimilatory, to hydrogen sufide)): 1, 1
- sulfate activation for sulfonation: 1, 1
- sulfite oxidation III: 1, 1
- mercaptosuccinate degradation: 1, 1
- flavonoid biosynthesis: 1, 1
- 6-gingerol analog biosynthesis (engineered): 1, 1
- phenylpropanoid biosynthesis: 1, 1
- coumarins biosynthesis (engineered): 1, 1
- naringenin biosynthesis (engineered): 1, 1
- 4-coumarate degradation (anaerobic): 1, 1
- umbelliferone biosynthesis: 1, 1
- 4-hydroxybenzoate biosynthesis V: 1, 1
- phaselate biosynthesis: 1, 1
- xanthohumol biosynthesis: 1, 1
- benzoyl-CoA degradation I (aerobic): 1, 1
- DIBOA-glucoside biosynthesis: 1, 1
- myo-inositol degradation I: 1, 1
- putrescine biosynthesis II: 1, 1
- spermidine biosynthesis III: 1, 1
- putrescine biosynthesis I: 1, 1
- arginine dependent acid resistance: 1, 1
- L-arginine degradation IV (arginine decarboxylase/agmatine deiminase pathway): 1, 1
- L-arginine degradation III (arginine decarboxylase/agmatinase pathway): 1, 1
- mandelate degradation I: 1, 2
- [2Fe-2S] iron-sulfur cluster biosynthesis: 1, 1
- D-galactarate degradation II: 1, 2
- D-glucarate degradation II: 1, 2
- D-glucuronate degradation II: 1, 2
- D-galacturonate degradation II: 1, 2
- xylose degradation III: 1, 2
- trans-4-hydroxy-L-proline degradation II: 1, 2
- methylamine degradation II: 1, 1
- heme a biosynthesis: 1, 1
- meso-butanediol biosynthesis I: 1, 2
- Kdo8N transfer to lipid IVA: 1, 1
- L-glutamate degradation VI (to pyruvate): 1, 2
- glycolate and glyoxylate degradation III: 1, 3
- acridone alkaloid biosynthesis: 1, 3
- L-selenocysteine biosynthesis II (archaea and eukaryotes): 1, 1
- L-selenocysteine biosynthesis I (bacteria): 1, 1
- stachyose degradation: 1, 1
- juvenile hormone III biosynthesis I: 1, 1
- thioredoxin pathway: 1, 1
- indole-3-acetate biosynthesis II: 1, 2
- indolmycin biosynthesis: 1, 2
- indole-3-acetate biosynthesis I: 1, 2
- 2-oxoisovalerate decarboxylation to isobutanoyl-CoA: 1, 1
- putrescine degradation V: 1, 1
- UTP and CTP dephosphorylation I: 1, 1
- UTP and CTP dephosphorylation II: 1, 1
- biotin biosynthesis from 8-amino-7-oxononanoate II: 1, 1
- 4-toluenecarboxylate degradation: 1, 1
- carbon tetrachloride degradation II: 1, 1
- fermentation to 2-methylbutanoate: 1, 1
- L-phenylalanine degradation I (aerobic): 1, 1
- UDP-alpha-D-glucuronate biosynthesis (from UDP-glucose): 1, 1
- 3,6-anhydro-alpha-L-galactopyranose degradation: 1, 1
- 4-deoxy-L-threo-hex-4-enopyranuronate degradation: 1, 1
- L-citrulline degradation: 1, 1
- 4-aminobutanoate degradation II: 1, 2
- GABA shunt: 1, 2
- 4-aminobutanoate degradation I: 1, 2
- ornithine lipid biosynthesis: 1, 1
- L-lactaldehyde degradation (anaerobic): 1, 1
- penicillin G and penicillin V biosynthesis: 1, 3
- phenylacetate degradation II (anaerobic): 1, 3
- L-phenylalanine degradation IV (mammalian, via side chain): 1, 3
- 4-nitrobenzoate degradation: 1, 1
- 4-chloro-2-methylphenoxyacetate degradation: 1, 1
- gamma-resorcylate degradation I: 1, 1
- gamma-resorcylate degradation II: 1, 1
- ubiquinol-9 biosynthesis (prokaryotic): 1, 1
- ubiquinol-9 biosynthesis (eukaryotic): 1, 1
- oleate biosynthesis IV (anaerobic): 1, 1
- inosine 5'-phosphate degradation: 1, 1
- adenosine nucleotides degradation I: 1, 1
- methylthiopropanoate degradation I (cleavage): 1, 1
- 2,5-xylenol and 3,5-xylenol degradation: 1, 2
- rosmarinic acid biosynthesis II: 1, 1
- dTDP-D-ravidosamine and dTDP-4-acetyl-D-ravidosamine biosynthesis: 1, 1
- dTDP-beta-L-digitoxose biosynthesis: 1, 1
- dTDP-D-forosamine biosynthesis: 1, 1
- dTDP-D-olivose, dTDP-D-oliose and dTDP-D-mycarose biosynthesis: 1, 1
- dTDP-L-olivose biosynthesis: 1, 1
- dTDP-L-megosamine biosynthesis: 1, 1
- dTDP-beta-L-4-epi-vancosamine biosynthesis: 1, 1
- dTDP-N-acetylthomosamine biosynthesis: 1, 1
- dTDP-D-desosamine biosynthesis: 1, 1
- dTDP-L-mycarose biosynthesis: 1, 1
- dTDP-6-deoxy-alpha-D-allose biosynthesis: 1, 1
- dTDP-alpha-D-mycaminose biosynthesis: 1, 1
- dTDP-3-acetamido-3,6-dideoxy-alpha-D-glucose biosynthesis: 1, 1
- dTDP-N-acetylviosamine biosynthesis: 1, 1
- dTDP-D-beta-fucofuranose biosynthesis: 1, 1
- dTDP-L-rhamnose biosynthesis II: 1, 1
- dTDP-3-acetamido-alpha-D-fucose biosynthesis: 1, 1
- formate oxidation to CO2: 1, 1
- oxalate degradation III: 1, 1
- (Kdo)2-lipid A biosynthesis I: 1, 1
- superpathway of (Kdo)2-lipid A biosynthesis: 1, 1
- ethylbenzene degradation (anaerobic): 1, 2
- D-cycloserine biosynthesis: 1, 1
- seleno-amino acid biosynthesis: 1, 1
- daunorubicin biosynthesis: 1, 1
- aclacinomycin biosynthesis: 1, 1
- glycine biosynthesis II: 1, 1
- 4-hydroxymandelate degradation: 1, 2
- taurine degradation IV: 1, 2
- mithramycin biosynthesis: 1, 1
- guanylyl molybdenum cofactor biosynthesis: 1, 1
- CDP-4-dehydro-3,6-dideoxy-D-glucose biosynthesis: 1, 2
- adenosine deoxyribonucleotides de novo biosynthesis: 1, 1
- adenosine deoxyribonucleotides de novo biosynthesis II: 1, 1
- protein O-glycosylation (bacterial): 1, 1
- ammonia assimilation cycle I: 1, 2
- L-glutamate biosynthesis IV: 1, 2
- ketogluconate metabolism: 1, 2
- UDP-yelosamine biosynthesis: 1, 1
- UDP-N-acetyl-alpha-D-fucosamine biosynthesis: 1, 1
- UDP-N,N'-diacetylbacillosamine biosynthesis: 1, 1
- UDP-N-acetyl-alpha-D-quinovosamine biosynthesis: 1, 1
- L-lactaldehyde degradation (aerobic): 1, 1
- glycocholate metabolism (bacteria): 1, 1
- L-cysteine degradation II: 1, 3
- sulfoquinovosyl diacylglycerol biosynthesis: 1, 1
- cardiolipin biosynthesis II: 1, 1
- phosphatidylglycerol biosynthesis I (plastidic): 1, 1
- phosphatidylglycerol biosynthesis II (non-plastidic): 1, 1
- phospholipid remodeling (phosphatidylethanolamine, yeast): 1, 1
- sulfolactate degradation I: 1, 1
- pyrimidine deoxyribonucleosides salvage: 1, 1
- tunicamycin biosynthesis: 1, 1
- acetate formation from acetyl-CoA III (succinate): 1, 1
- polyhydroxydecanoate biosynthesis: 1, 1
- suberin monomers biosynthesis: 1, 1
- ferulate degradation: 1, 1
- cis-zeatin biosynthesis: 1, 1
- furfural degradation: 1, 1
- fatty acid beta-oxidation III (unsaturated, odd number): 1, 1
- thiamine diphosphate biosynthesis IV (eukaryotes): 1, 1
- naphthalene degradation (aerobic): 1, 1
- preQ0 biosynthesis: 1, 1
- NAD/NADP-NADH/NADPH cytosolic interconversion (yeast): 1, 1
- (R)-cysteate degradation: 1, 1
- L-arginine degradation II (AST pathway): 1, 2
- GDP-D-glycero-alpha-D-manno-heptose biosynthesis: 1, 1
- Lipid A-core biosynthesis: 1, 1
- methanofuran biosynthesis: 1, 1
- detoxification of reactive carbonyls in chloroplasts: 1, 2
- methylglyoxal degradation III: 1, 2
- rutin degradation: 1, 1
- uracil degradation III: 1, 3
- PRPP biosynthesis I: 1, 1
- glutathione biosynthesis: 1, 1
- acetaldehyde biosynthesis I: 1, 1
- pyruvate fermentation to ethanol III: 1, 1
- pyruvate fermentation to ethanol II: 1, 1
- pyruvate fermentation to ethanol I: 1, 1
- ethanol degradation I: 1, 1
- urea degradation II: 1, 3
- glutathione-glutaredoxin redox reactions: 1, 1
- glutathione-peroxide redox reactions: 1, 1
- CMP-2-keto-3-deoxy-D-glycero-D-galacto-nononate biosynthesis: 1, 1
- indole-3-acetate degradation: 1, 1
- anthranilate degradation I (aerobic): 1, 1
- 2-nitrobenzoate degradation II: 1, 1
- salidroside biosynthesis: 1, 1
- glucose degradation (oxidative): 1, 1
- beta-(1,4)-mannan degradation: 1, 2
- L-ascorbate biosynthesis I (L-galactose pathway): 1, 2
- beta-1,4-D-mannosyl-N-acetyl-D-glucosamine degradation: 1, 2
- salinosporamide A biosynthesis: 1, 1
- L-tyrosine biosynthesis III: 1, 1
- L-phenylalanine biosynthesis II: 1, 1